Glutamate metabolism in Prevotella conceptionensis 9403948
Subsystem of AGORA 1.03 Prevotella conceptionensis 9403948, a genome-scale metabolic model of Prevotella conceptionensis 9403948. It holds 5 reactions and 6 genes.

1. glutamate racemase, EC 5.1.1.3
   D-Glutamate <-> L-glutamate(1-)  (cytosol)
   Genes: g.25401.CDS.914

2. Glutamine Synthetase, EC 6.3.1.2
   ATP + L-glutamate(1-) + Ammonium -> ADP + L-glutamine + proton + hydrogenphosphate  (cytosol)
   Genes: g.25401.CDS.2724 or g.25401.CDS.660

3. glutaminase, EC 1.4.1.13, 1.4.7.1, 3.5.1.2
   L-glutamine + Water -> L-glutamate(1-) + Ammonium  (cytosol)
   Genes: g.25401.CDS.128

4. glutamate dehydrogenase (NADP), EC 1.4.1.13, 1.4.1.3, 1.4.1.4
   L-glutamate(1-) + Water + Nicotinamide adenine dinucleotide phosphate <-> 2-Oxoglutarate + proton + Nicotinamide adenine dinucleotide phosphate - reduced + Ammonium  (cytosol)
   Genes: g.25401.CDS.73

5. L-Glutamate:NADP+ oxidoreductase (transaminating)
   2 L-glutamate(1-) + Nicotinamide adenine dinucleotide phosphate <-> 2-Oxoglutarate + L-glutamine + proton + Nicotinamide adenine dinucleotide phosphate - reduced  (cytosol)
   Genes: g.25401.CDS.3429 and unknown gene

Genes: g.25401.CDS.2724, g.25401.CDS.660, g.25401.CDS.73, g.25401.CDS.128, g.25401.CDS.3429, g.25401.CDS.914